Glycerolipid metabolism in Streptococcus pyogenes serotype M18 (strain MGAS8232)
Subsystem of Path2Models BMID000000141463, a genome-scale metabolic model of Streptococcus pyogenes serotype M18 (strain MGAS8232). It holds 13 reactions and 19 genes.
The model assigns no subsystems; reactions are grouped by the KEGG pathway of their KEGG reaction, so a group may be only a fragment of its pathway. Arrows are two-way because the pipeline did not curate directions.

1. ATP:(R)-glycerate 3-phosphotransferase (MNXR2756_i), EC 2.7.1.31
   H(+) + 3-phospho-D-glycerate + ADP <-> D-glycerate + ATP  (intracellular)
   Genes: spyM18_1973
   KEGG R01514

2. UDPglucose:1,2-diacylglycerol 3-D-glucosyltransferase (MNXR57071_i), EC 2.4.1.157
   H(+) + UDP + 3-D-Glucosyl-1,2-diacylglycerol <-> UDP-D-glucose(2-) + 1,2-diacyl-sn-glycerol  (intracellular)
   Genes: spyM18_0575
   KEGG R02689

3. ATP:1,2-diacylglycerol 3-phosphotransferase (MNXR1417_i), EC 2.7.1.107
   H(+) + a 1,2-diacylglycerol-3-phosphate + ADP <-> ATP + 1,2-diacyl-sn-glycerol  (intracellular)
   Genes: spyM18_0516 or MetaCyc_GHJG_452_MONOMER
   KEGG R02240

4. 1,2-diacyl-sn-glycerol 3-phosphate phosphohydrolase (MNXR4097_i), EC 3.1.3.4, 3.1.3.81
   1,2-diacyl-sn-glycerol + phosphate <-> a 1,2-diacylglycerol-3-phosphate + H2O  (intracellular)
   Genes: spyM18_0516
   KEGG R02239

5. acyl-CoA:1-acyl-sn-glycerol-3-phosphate 2-O-acyltransferase (MNXR7806_i), EC 2.3.1.51
   a 1,2-diacylglycerol-3-phosphate + CoA <-> 1-acyl-sn-glycerol 3-phosphate + acyl-CoA  (intracellular)
   Genes: spyM18_1418 or MetaCyc_GHJG_1230_MONOMER
   KEGG R02241

6. acyl-CoA:sn-glycerol-3-phosphate 1-O-acyltransferase (MNXR6027_i), EC 2.3.1.15
   CoA + 1-acyl-sn-glycerol 3-phosphate <-> acyl-CoA + sn-glycerol 3-phosphate(2-)  (intracellular)
   Genes: spyM18_0023 or spyM18_0966 or MetaCyc_GHJG_50_MONOMER or MetaCyc_GHJG_827_MONOMER
   KEGG R00851

7. ATP:glycerol 3-phosphotransferase (MNXR2771_i), EC 2.7.1.30
   H(+) + sn-glycerol 3-phosphate(2-) + ADP <-> ATP + alditol  (intracellular)
   Genes: spyM18_1696 or MetaCyc_GHJG_1461_MONOMER
   KEGG R00847

8. glycerol:NAD+ 2-oxidoreductase (MNXR2755_i), EC 1.1.1.1, 1.1.1.14, 1.1.1.287, 1.1.1.6, 1.1.99.22
   H(+) + NADH(2-) + glycerone <-> NAD(+) + alditol  (intracellular)
   Genes: spyM18_2108 or MetaCyc_GHJG_1804_MONOMER
   KEGG R01034

9. glycerol:NADP+ 2-oxidoreductase (glycerone-forming) (MNXR6857_i), EC 1.1.1.-, 1.1.1.156
   H(+) + glycerone + NADPH <-> NADP(+) + alditol  (intracellular)
   Genes: spyM18_2108
   KEGG R01039

10. sn-glycerol-3-phosphate phosphohydrolase (MNXR2452_i), EC 3.1.3.21
   H2O + sn-glycerol 3-phosphate(2-) <-> alditol + phosphate  (intracellular)
   Genes: spyM18_1696
   KEGG R00841

11. 1-acylglycerol acylhydrolase (MNXR26352_i), EC 3.1.1.23, 3.1.1.79
   H2O + a monoacylglycerol <-> H(+) + fatty acid anion + alditol  (intracellular)
   KEGG R01351, R07293

12. triacylglycerol acylhydrolase (MNXR32817_i), EC 3.1.1.3, 3.1.1.34, 3.1.1.79
   H2O + a triacylglycerol <-> H(+) + 1,2-diacyl-sn-glycerol + fatty acid anion  (intracellular)
   Genes: MetaCyc_GHJG_865_MONOMER
   KEGG R01369, R02250

13. ATP:glycerone phosphotransferase (MNXR1537_i), EC 2.7.1.29
   H(+) + ADP + glycerone phosphate <-> ATP + glycerone  (intracellular)
   Genes: spyM18_0585 or spyM18_0586 or MetaCyc_GHJG_496_MONOMER or MetaCyc_GHJG_497_MONOMER
   KEGG R01011